v4.1.2 (Halion1/dFBA-Y.lipo): Biosynthesis of amino acids (part 2 of 2)
Organism: Yarrowia lipolytica
138 reactions and 97 genes.

68. cystathionine beta-synthase, EC 4.2.1.22
   L-homocysteine + L-serine -> H2O + L-cystathionine  (cytoplasm)
   Genes: YALI0E09108g
   Evidence: PMID 10766767
   Note: Reaction included due to orthology and bidirectional BLAST with S. cerevisiae gene, added by getModelFromHomology

69. cystathionine b-lyase, EC 4.4.1.8
   H2O + L-cystathionine -> ammonium + L-homocysteine + pyruvate  (cytoplasm)
   Genes: YALI0D00605g
   Evidence: PMID 10922376
   Note: Reaction included due to orthology and bidirectional BLAST with S. cerevisiae gene, added by getModelFromHomology

70. 5-methyltetrahydropteroyltriglutamate-homocysteine S-methyltransferase, EC 2.1.1.14
   5-methyltetrahydropteroyltri-L-glutamic acid + L-homocysteine -> L-methionine + tetrahydropteroyltri-L-glutamic acid  (cytoplasm)
   Genes: YALI0E12683g
   Evidence: PMID 3542720
   Note: Reaction included due to orthology and bidirectional BLAST with S. cerevisiae gene, added by getModelFromHomology

71. methionine adenosyltransferase, EC 2.5.1.6
   ATP + H2O + L-methionine -> diphosphate + phosphate + S-adenosyl-L-methionine  (cytoplasm)
   Genes: YALI0B14509g
   Evidence: PMID 194884
   Note: Reaction included due to orthology and bidirectional BLAST with S. cerevisiae gene, added by getModelFromHomology

72. methionine synthase, EC 2.1.1.14
   5-methyltetrahydrofolate + L-homocysteine -> H+ + L-methionine + THF  (cytoplasm)
   Genes: YALI0E12683g
   Evidence: PMID 16083849
   Note: Reaction included due to orthology and bidirectional BLAST with S. cerevisiae gene, added by getModelFromHomology

73. glycine hydroxymethyltransferase, EC 2.1.2.1
   L-serine + THF <-> 5,10-methylenetetrahydrofolate + H2O + L-glycine  (cytoplasm)
   Genes: YALI0D22484g or YALI0E16346g
   Evidence: PMID 8852837

74. pyruvate carboxylase, EC 6.4.1.1
   ATP + bicarbonate + pyruvate -> ADP + H+ + oxaloacetate + phosphate  (cytoplasm)
   Genes: YALI0C24101g or YALI0E07271g
   Note: Reaction included due to bidirectional BLAST with S. cerevisiae gene, added by getModelFromHomology

75. cystathionine g-lyase, EC 4.4.1.1
   H2O + L-cystathionine -> 2-oxobutanoate + ammonium + L-cysteine  (cytoplasm)
   Genes: YALI0D00605g or YALI0F05874g
   Evidence: PMID 1577698

76. cystathionine gamma-synthase, EC 2.5.1.48
   L-cysteine + O-acetyl-L-homoserine -> acetate + H+ + L-cystathionine  (cytoplasm)
   Genes: YALI0D17402g
   Evidence: PMID 10821189
   Note: Reaction included due to orthology and bidirectional BLAST with S. cerevisiae gene, added by getModelFromHomology

77. O-succinylhomoserine lyase (L-cysteine), EC 4.4.1.1
   L-cysteine + O-succinyl-L-homoserine <-> H+ + L-cystathionine + succinate  (cytoplasm)
   Genes: YALI0D00605g or YALI0F05874g
   Evidence: PMID 8511969

78. L-serine deaminase, EC 4.3.1.17, 4.3.1.19
   L-serine -> ammonium + pyruvate  (cytoplasm)
   Genes: YALI0E10307g
   Evidence: PMID 2194168
   Note: Reaction included due to bidirectional BLAST with S. cerevisiae gene, added by getModelFromHomology

79. histidinol-phosphatase, EC 3.1.3.15
   H2O + L-histidinol phosphate -> phosphate + L-histidinol  (cytoplasm)
   Genes: YALI0E05049g
   Note: Identified by MENECO to produce biomass components

80. histidinol dehydrogenase, EC 1.1.1.23, 3.5.4.19, 3.6.1.31
   H2O + 2 NAD + L-histidinol -> 3 H+ + L-histidine + 2 NADH  (cytoplasm)
   Genes: YALI0A15950g
   Note: Reaction included due to bidirectional BLAST with S. cerevisiae gene, added by getModelFromHomology

81. transaldolase, EC 2.2.1.2
   glyceraldehyde 3-phosphate + sedoheptulose 7-phosphate <-> D-erythrose 4-phosphate + D-fructose 6-phosphate  (cytoplasm)
   Genes: YALI0F15587g
   Evidence: PMID 8300619
   Note: Reaction included due to orthology and bidirectional BLAST with S. cerevisiae gene, added by getModelFromHomology

82. transketolase 2, EC 2.2.1.1
   D-erythrose 4-phosphate + D-xylulose 5-phosphate <-> D-fructose 6-phosphate + glyceraldehyde 3-phosphate  (cytoplasm)
   Genes: YALI0E06479g
   Note: Reaction included due to orthology and bidirectional BLAST with S. cerevisiae gene, added by getModelFromHomology

83. phosphofructokinase, EC 2.7.1.11
   ATP + D-fructose 6-phosphate -> ADP + D-fructose 1,6-bisphosphate + H+  (cytoplasm)
   Genes: YALI0D16357g and YALI0D16357g
   Evidence: PMID 3007939
   Note: Reaction included due to bidirectional BLAST with S. cerevisiae gene, added by getModelFromHomology

84. glyceraldehyde-3-phosphate dehydrogenase, EC 1.2.1.12
   glyceraldehyde 3-phosphate + NAD + phosphate <-> 1,3-bisphospho-D-glycerate + H+ + NADH  (cytoplasm)
   Genes: YALI0C06369g
   Evidence: PMID 3905788
   Note: Reaction included due to orthology and bidirectional BLAST with S. cerevisiae gene, added by getModelFromHomology

85. diphosphoglyceromutase, EC 5.4.2.11
   1,3-bisphospho-D-glycerate <-> 2,3-bisphospho-D-glyceric acid + H+  (cytoplasm)
   Genes: YALI0B02728g
   Evidence: PMID 6313356
   Note: Reaction included due to orthology and bidirectional BLAST with S. cerevisiae gene, added by getModelFromHomology

86. phosphoglycerate kinase, EC 2.7.2.3
   1,3-bisphospho-D-glycerate + ADP <-> 3-phosphoglycerate + ATP  (cytoplasm)
   Genes: YALI0D12400g
   Evidence: PMID 6347186
   Note: Reaction included due to bidirectional BLAST with S. cerevisiae gene, added by getModelFromHomology

87. phosphoglycerate dehydrogenase, EC 1.1.1.399, 1.1.1.95
   3-phosphoglycerate + NAD -> 3-phospho-hydroxypyruvate + H+ + NADH  (cytoplasm)
   Genes: YALI0F09966g
   Evidence: PMID 12525494
   Note: Reaction included due to orthology and bidirectional BLAST with S. cerevisiae gene, added by getModelFromHomology

88. phosphoglycerate mutase, EC 5.4.2.11
   3-phosphoglycerate <-> 2-phospho-D-glyceric acid  (cytoplasm)
   Genes: YALI0B02728g
   Evidence: PMID 3033435
   Note: Reaction included due to orthology and bidirectional BLAST with S. cerevisiae gene, added by getModelFromHomology

89. enolase, EC 4.2.1.11
   2-phospho-D-glyceric acid <-> H2O + phosphoenolpyruvate  (cytoplasm)
   Genes: YALI0F16819g
   Evidence: PMID 7520111
   Note: Reaction included due to orthology and bidirectional BLAST with S. cerevisiae gene, added by getModelFromHomology

90. pyruvate kinase, EC 2.7.1.40
   ADP + H+ + phosphoenolpyruvate -> ATP + pyruvate  (cytoplasm)
   Genes: YALI0F09185g
   Evidence: PMID 6185493
   Note: Reaction included due to orthology and bidirectional BLAST with S. cerevisiae gene, added by getModelFromHomology

91. transketolase 1, EC 2.2.1.1
   D-xylulose 5-phosphate + ribose-5-phosphate <-> glyceraldehyde 3-phosphate + sedoheptulose 7-phosphate  (cytoplasm)
   Genes: YALI0E06479g
   Evidence: PMID 8268320
   Note: Reaction included due to orthology and bidirectional BLAST with S. cerevisiae gene, added by getModelFromHomology

92. triose-phosphate isomerase, EC 5.3.1.1
   dihydroxyacetone phosphate <-> glyceraldehyde 3-phosphate  (cytoplasm)
   Genes: YALI0F05214g
   Evidence: PMID 6759603
   Note: Reaction included due to orthology and bidirectional BLAST with S. cerevisiae gene, added by getModelFromHomology

93. phosphofructokinase (s7p), EC 2.7.1.11
   ATP + sedoheptulose 7-phosphate -> ADP + H+ + sedoheptulose 1,7-bisphosphate  (cytoplasm)
   Genes: YALI0D16357g and YALI0D16357g
   Note: Reaction included due to bidirectional BLAST with S. cerevisiae gene, added by getModelFromHomology

94. sedoheptulose bisphosphatase, EC 3.1.3.37
   sedoheptulose 1,7-bisphosphate -> phosphate + sedoheptulose 7-phosphate  (cytoplasm)
   Genes: YALI0D09229g
   Evidence: PMID 21663798, 22672422
   Note: Reaction included due to orthology and bidirectional BLAST with S. cerevisiae gene, added by getModelFromHomology

95. Imidazole-glycerol-3-phosphate synthase, EC 2.4.2.-, 4.1.3.-
   5-[(5-phospho-1-deoxy-D-ribulos-1-ylamino)methylideneamino]-1-(5-phospho-D-ribosyl)imidazole-4-carboxamide + L-glutamine -> AICAR + D-erythro-1-(imidazol-4-yl)glycerol 3-phosphate + H+ + L-glutamate  (cytoplasm)
   Genes: YALI0C07128g
   Note: Reaction included due to orthology and bidirectional BLAST with S. cerevisiae gene, added by getModelFromHomology

96. imidazoleglycerol-phosphate dehydratase, EC 4.2.1.19
   D-erythro-1-(imidazol-4-yl)glycerol 3-phosphate -> 3-(imidazol-4-yl)-2-oxopropyl dihydrogen phosphate + H2O  (cytoplasm)
   Genes: YALI0E33957g
   Note: Reaction included due to orthology and bidirectional BLAST with S. cerevisiae gene, added by getModelFromHomology

97. L-aminoadipate-semialdehyde dehydrogenase (NADPH), EC 1.2.1.31, 1.2.1.95, 2.7.8.7
   ATP + H+ + L-2-aminoadipate + NADPH -> AMP + diphosphate + L-allysine + NADP(+)  (cytoplasm)
   Genes: YALI0E06457g and YALI0E09306g
   Evidence: PMID 3928261
   Note: Reaction included due to orthology with S. cerevisiae gene, added by getModelFromHomology

98. 4-hydroxy-L-threonine synthase, EC 4.2.3.1
   H2O + 4-(phosphonooxy)-L-threonine -> phosphate + 4-hydroxy-L-threonine  (cytoplasm)
   Genes: YALI0F23221g
   Evidence: PMID 8082795
   Note: Reaction included due to bidirectional BLAST with S. cerevisiae gene, added by getModelFromHomology

99. aspartate kinase, EC 2.7.2.4
   ATP + L-aspartate -> 4-phospho-L-aspartate + ADP  (cytoplasm)
   Genes: YALI0D11704g
   Evidence: PMID 9315655
   Note: Reaction included due to orthology and bidirectional BLAST with S. cerevisiae gene, added by getModelFromHomology

100. aspartate-semialdehyde dehydrogenase, EC 1.2.1.11
   4-phospho-L-aspartate + H+ + NADPH -> L-aspartate 4-semialdehyde + NADP(+) + phosphate  (cytoplasm)
   Genes: YALI0D13596g
   Evidence: PMID 2570346
   Note: Reaction included due to orthology and bidirectional BLAST with S. cerevisiae gene, added by getModelFromHomology

101. homoserine dehydrogenase (NADH), EC 1.1.1.3
   H+ + L-aspartate 4-semialdehyde + NADH -> L-homoserine + NAD  (cytoplasm)
   Genes: YALI0D01089g
   Evidence: PMID 8500624, 11341914
   Note: Reaction included due to orthology and bidirectional BLAST with S. cerevisiae gene, added by getModelFromHomology

102. homoserine kinase, EC 2.7.1.39
   ATP + L-homoserine -> ADP + H+ + O-phospho-L-homoserine  (cytoplasm)
   Genes: YALI0F13453g
   Evidence: PMID 8973190
   Note: Reaction included due to orthology and bidirectional BLAST with S. cerevisiae gene, added by getModelFromHomology

103. threonine synthase, EC 4.2.3.1
   H2O + O-phospho-L-homoserine -> L-threonine + phosphate  (cytoplasm)
   Genes: YALI0F23221g
   Evidence: PMID 8082795
   Note: Reaction included due to bidirectional BLAST with S. cerevisiae gene, added by getModelFromHomology

104. L-threonine deaminase, EC 4.3.1.17, 4.3.1.19
   L-threonine -> 2-oxobutanoate + ammonium  (cytoplasm)
   Genes: YALI0E10307g
   Evidence: PMID 1628804
   Note: Reaction included due to bidirectional BLAST with S. cerevisiae gene, added by getModelFromHomology

105. threonine aldolase, EC 4.1.2.48
   L-threonine -> acetaldehyde + L-glycine  (cytoplasm)
   Genes: YALI0A21417g
   Evidence: PMID 9151955
   Note: Reaction included due to orthology and bidirectional BLAST with S. cerevisiae gene, added by getModelFromHomology

106. homoserine dehydrogenase (NADP), EC 1.1.1.3
   H+ + L-aspartate 4-semialdehyde + NADPH -> L-homoserine + NADP(+)  (cytoplasm)
   Genes: YALI0D01089g
   Evidence: PMID 8500624
   Note: Reaction included due to orthology and bidirectional BLAST with S. cerevisiae gene, added by getModelFromHomology

107. citrate synthase, EC 2.3.3.1
   acetyl-CoA + H2O + oxaloacetate -> citrate + CoA + H+  (mitochondrion)
   Genes: YALI0E00638g or YALI0E02684g
   Evidence: PMID 9140965
   Note: Reaction included due to orthology and bidirectional BLAST with S. cerevisiae gene, added by getModelFromHomology

108. citrate to cis-aconitate(3-), EC 4.2.1.3
   citrate <-> cis-aconitate + H2O  (mitochondrion)
   Genes: YALI0D09361g or YALI0E14949g
   Evidence: PMID 21623372

109. cis-aconitate(3-) to isocitrate, EC 4.2.1.3
   cis-aconitate + H2O <-> isocitrate  (mitochondrion)
   Genes: YALI0D09361g or YALI0E14949g
   Evidence: PMID 21623372

110. isocitrate dehydrogenase (NAD+), EC 1.1.1.41
   isocitrate + NAD -> 2-oxoglutarate + CO2 + NADH  (mitochondrion)
   Genes: YALI0D06303g or (YALI0E05137g and YALI0D06303g) or YALI0E05137g
   Evidence: PMID 1644826

111. citrate to cis-aconitate(3-), cytoplasmic, EC 4.2.1.3
   citrate <-> cis-aconitate + H2O  (cytoplasm)
   Genes: YALI0D09361g or YALI0E14949g
   Evidence: PMID 15975908

112. cis-aconitate(3-) to isocitrate, EC 4.2.1.3
   cis-aconitate + H2O <-> isocitrate  (cytoplasm)
   Genes: YALI0D09361g or YALI0E14949g
   Evidence: PMID 15975908

113. cysteine synthase, EC 2.5.1.47, 2.5.1.49
   hydrogen sulfide + O-acetyl-L-serine -> acetate + H+ + L-cysteine  (cytoplasm)
   Genes: YALI0D25168g
   Evidence: PMID 21623372, 7765825
   Note: Reaction included due to orthology and bidirectional BLAST with S. cerevisiae gene, added by getModelFromHomology

114. glycine hydroxymethyltransferase, EC 2.1.2.1
   L-serine + THF <-> 5,10-methylenetetrahydrofolate + H2O + L-glycine  (mitochondrion)
   Genes: YALI0D22484g or YALI0E16346g
   Evidence: PMID 22672422, 8852837

115. homocitrate synthase, EC 2.3.3.14
   2-oxoglutarate + acetyl-CoA + H2O -> CoA + H+ + homocitrate  (nucleus)
   Genes: YALI0F31075g
   Note: Reaction included due to orthology and bidirectional BLAST with S. cerevisiae gene, added by getModelFromHomology

116. isocitrate dehydrogenase (NADP+), peroxisomal, EC 1.1.1.42
   isocitrate + NADP(+) -> 2-oxoglutarate + CO2 + NADPH  (peroxisome)
   Genes: YALI0F04095g
   Evidence: PMID 9175438
   Note: Reaction included due to orthology and bidirectional BLAST with S. cerevisiae gene, added by getModelFromHomology

117. aspartate transaminase, EC 2.6.1.1
   2-oxoglutarate + L-aspartate <-> L-glutamate + oxaloacetate  (peroxisome)
   Genes: YALI0B02178g or YALI0F29337g
   Evidence: PMID 9288922
   Note: Reaction included due to bidirectional BLAST with S. cerevisiae gene, added by getModelFromHomology

118. tyrosine transaminase, EC 2.6.1.1
   3-(4-hydroxyphenyl)pyruvate + L-glutamate -> 2-oxoglutarate + L-tyrosine  (peroxisome)
   Genes: YALI0B02178g or YALI0F29337g
   Note: Reaction included due to bidirectional BLAST with S. cerevisiae gene, added by getModelFromHomology

119. L-erythro-4-hydroxyglutamate:2-oxoglutarate aminotransferase, EC 2.6.1.1
   2-oxoglutarate + erythro-4-hydroxy-L-glutamic acid -> 4-hydroxy-2-oxoglutarate + L-glutamate  (peroxisome)
   Genes: YALI0B02178g or YALI0F29337g
   Note: Reaction included due to bidirectional BLAST with S. cerevisiae gene, added by getModelFromHomology

120. citrate synthase, peroxisomal, EC 2.3.3.16
   acetyl-CoA + H2O + oxaloacetate -> CoA + H+ + citrate  (peroxisome)
   Genes: YALI0E00638g or YALI0E02684g
   Evidence: PMID 10587442
   Note: Reaction included due to bidirectional BLAST with S. cerevisiae gene, added by getModelFromHomology

121. L-allo-threonine aldolase, EC 4.1.2.48
   L-allothreonine -> acetaldehyde + L-glycine  (cytoplasm)
   Genes: YALI0A21417g
   Evidence: PMID 9151955
   Note: Reaction included due to orthology and bidirectional BLAST with S. cerevisiae gene, added by getModelFromHomology

122. L-hydroxyproline reductase (NADP), EC 1.5.1.2
   1-pyrroline-3-hydroxy-5-carboxylic acid + 2 H+ + NADPH -> L-proline + NADP(+)  (cytoplasm)
   Genes: YALI0B14399g
   Note: Reaction included due to orthology with S. cerevisiae gene, added by getModelFromHomology

123. L-threonine deaminase, EC 4.3.1.19
   L-threonine -> 2-oxobutanoate + ammonium  (mitochondrion)
   Genes: YALI0D02497g
   Evidence: PMID 3289762
   Note: Reaction included due to orthology and bidirectional BLAST with S. cerevisiae gene, added by getModelFromHomology

124. O-acetylhomoserine (thiol)-lyase, EC 2.5.1.47, 2.5.1.49
   methanethiol + O-acetyl-L-homoserine -> acetate + H+ + L-methionine  (cytoplasm)
   Genes: YALI0D25168g
   Evidence: PMID 15042590
   Note: Reaction included due to orthology and bidirectional BLAST with S. cerevisiae gene, added by getModelFromHomology

125. O-acetylhomoserine (thiol)-lyase, EC 2.5.1.47, 2.5.1.49
   hydrogen sulfide + O-acetyl-L-homoserine -> acetate + H+ + L-homocysteine  (cytoplasm)
   Genes: YALI0D25168g
   Evidence: PMID 15042590
   Note: Reaction included due to orthology and bidirectional BLAST with S. cerevisiae gene, added by getModelFromHomology

126. pyrroline-5-carboxylate reductase, EC 1.5.1.2
   1-pyrroline-5-carboxylate + 2 H+ + NADPH -> L-proline + NADP(+)  (cytoplasm)
   Genes: YALI0B14399g
   Note: Reaction included due to orthology with S. cerevisiae gene, added by getModelFromHomology

127. ribose-5-phosphate isomerase, EC 5.3.1.6
   D-ribulose 5-phosphate <-> ribose-5-phosphate  (cytoplasm)
   Genes: YALI0B06941g
   Evidence: PMID 9763699
   Note: Reaction included due to bidirectional BLAST with S. cerevisiae gene, added by getModelFromHomology

128. phosphoribosylpyrophosphate synthetase, EC 2.7.6.1
   ATP + ribose-5-phosphate -> AMP + H+ + PRPP  (cytoplasm)
   Genes: (YALI0E32351g and YALI0B00836g) or (YALI0F25047g and YALI0B13552g)
   Evidence: PMID 10212224
   Note: Reaction included due to orthology and bidirectional BLAST with S. cerevisiae gene, added by getModelFromHomology, manual curated grRules

129. ATP phosphoribosyltransferase, EC 2.4.2.17
   ATP + PRPP -> diphosphate + 5-phosphoribosyl-ATP  (cytoplasm)
   Genes: YALI0C05170g
   Note: Reaction included due to bidirectional BLAST with S. cerevisiae gene, added by getModelFromHomology

130. phosphoribosyl-ATP pyrophosphatase, EC 1.1.1.23, 3.5.4.19, 3.6.1.31
   H2O + 5-phosphoribosyl-ATP -> diphosphate + H+ + 1-(5-phosphoribosyl)-5'-AMP  (cytoplasm)
   Genes: YALI0A15950g
   Note: Reaction included due to bidirectional BLAST with S. cerevisiae gene, added by getModelFromHomology

131. phosphoribosyl-AMP cyclohydrolase, EC 1.1.1.23, 3.5.4.19, 3.6.1.31
   H2O + 1-(5-phosphoribosyl)-5'-AMP -> 1-(5-phospho-D-ribosyl)-5-[(5-phospho-D-ribosylamino)methylideneamino]imidazole-4-carboxamide  (cytoplasm)
   Genes: YALI0A15950g
   Evidence: PMID 7049842
   Note: Reaction included due to bidirectional BLAST with S. cerevisiae gene, added by getModelFromHomology

132. 1-(5-phosphoribosyl)-5-[(5-phosphoribosylamino)methylideneamino)imidazole-4-carboxamide isomerase, EC 5.3.1.16
   1-(5-phospho-D-ribosyl)-5-[(5-phospho-D-ribosylamino)methylideneamino]imidazole-4-carboxamide -> 5-[(5-phospho-1-deoxy-D-ribulos-1-ylamino)methylideneamino]-1-(5-phospho-D-ribosyl)imidazole-4-carboxamide  (cytoplasm)
   Genes: YALI0F05192g
   Note: Reaction included due to orthology and bidirectional BLAST with S. cerevisiae gene, added by getModelFromHomology

133. ribulose 5-phosphate 3-epimerase, EC 5.1.3.1
   D-ribulose 5-phosphate <-> D-xylulose 5-phosphate  (cytoplasm)
   Genes: YALI0C11880g
   Evidence: PMID 9032985
   Note: Reaction included due to orthology and bidirectional BLAST with S. cerevisiae gene, added by getModelFromHomology

134. raffinose invertase, EC 5.3.1.16
   raffinose -> D-fructose + melibiose  (extracellular)
   Genes: YALI0F05192g
   Evidence: PMID 4967422
   Note: Reaction included due to orthology and bidirectional BLAST with S. cerevisiae gene, added by getModelFromHomology

135. arginase, EC 3.5.3.1
   H2O + L-arginine -> ornithine + urea  (cytoplasm)
   Genes: YALI0E07535g
   Note: Reaction included due to orthology and bidirectional BLAST with S. cerevisiae gene, added by getModelFromHomology

136. ornithine carbamoyltransferase, EC 2.1.3.3
   carbamoyl phosphate + ornithine -> H+ + L-citrulline + phosphate  (cytoplasm)
   Genes: YALI0D14894g
   Note: Reaction included due to orthology and bidirectional BLAST with S. cerevisiae gene, added by getModelFromHomology

137. argininosuccinate synthase, EC 6.3.4.5
   ATP + L-aspartate + L-citrulline <-> (N(omega)-L-arginino)succinic acid + AMP + diphosphate + H+  (cytoplasm)
   Evidence: PMID 35347
   Note: Identified by MENECO to produce biomass components

138. argininosuccinate lyase, EC 4.3.2.1
   (N(omega)-L-arginino)succinic acid <-> fumarate + L-arginine  (cytoplasm)
   Genes: YALI0D26367g
   Note: Reaction included due to orthology and bidirectional BLAST with S. cerevisiae gene, added by getModelFromHomology